One subsystem of AGORA2 Actinobacillus pleuropneumoniae serovar 12 str 1096, a genome-scale metabolic model of Actinobacillus pleuropneumoniae serovar 12 str 1096, version 2.01: 28 reactions and 26 genes.

- L-leucine <-> (3R)-beta-Leucine in the cytosol. (2S)-alpha-Leucine 2,3-aminomutase, encoded by APPSER12_RS05330 or WP_005615393.1.
- (R)-2,3-Dihydroxy-3-methylbutanoate -> 3-methyl-2-oxobutanoate + H2O in the cytosol. dihydroxy-acid dehydratase (2,3-dihydroxy-3-methylbutanoate) (EC 4.2.1.9), encoded by 754261.3.125.peg.
- 3-Carboxy-3-hydroxy-4-methylpentanoate + CoA + H+ <-> 3-methyl-2-oxobutanoate + Acetyl-CoA + H2O in the cytosol. 3-methyl-2-oxobutanoate synthase (EC 2.3.3.13, 4.1.3.12), encoded by 754261.3.443.peg.
- 2-Oxoglutarate + L-valine <-> 3-methyl-2-oxobutanoate + L-glutamate in the cytosol. Valine Transaminase (EC 2.6.1.42, 2.6.1.6), encoded by 754261.3.100_18.peg.
- 2-Oxoglutarate + L-isoleucine <-> 3-methyl-2-oxopentanoate + L-glutamate in the cytosol. Isoleucine Transaminase (EC 2.6.1.42), encoded by 754261.3.100_18.peg.
- 3-methyl-2-oxopentanoate + CoA + NAD+ -> 2-methylbutanoyl-CoA(4-) + CO2 + NADH in the cytosol. 2-oxoisovalerate dehydrogenase (acylating; 3-methyl-2-oxopentanoate) (EC 1.2.1.25), no gene assigned.
- 2-Oxoglutarate + L-leucine <-> 4-methyl-2-oxopentanoate + L-glutamate in the cytosol. Leucine Transaminase (EC 2.6.1.42, 2.6.1.6, 2.6.1.67), encoded by 754261.3.100_18.peg.
- 4-methyl-2-oxopentanoate + CoA + NAD+ <-> CO2 + Isovaleryl-CoA + NADH in the cytosol. 2-oxoisovalerate dehydrogenase (acylating; 4-methyl-2-oxopentaoate) (EC 1.2.1.25), no gene assigned.
- 3-hydroxy-2-methylpropanoate + NAD+ -> 2-methyl-3-oxopropanoate + H+ + NADH in the cytosol. 3 hydroxyisobutyrate dehydrogenase (EC 1.1.1.31), encoded by APPSER12_RS06105 or APPSER12_RS04585 or APPSER12_RS06105.
- D-erythro-3-Methylmalate + NAD+ -> 2-Oxobutanoate + CO2 + NADH in the cytosol. (2R,3S)-3-methylmalate:NAD+ oxidoreductase, encoded by 754261.3.483.peg.
- 2-Oxobutanoate + Hydroxy ethyl Thiamin diphosphate <-> (S)-2-Aceto-2-hydroxybutanoate + Thiamine diphosphate in the cytosol. (S)-2-Aceto-2-hydroxybutanoate pyruvate-lyase (carboxylating) (EC 2.2.1.6), encoded by 754261.3.126_7.peg or 754261.3.127_6.peg or 754261.3.758_6.peg or 754261.3.759_7.peg.
- (S)-2-Aceto-2-hydroxybutanoate <-> (R)-3-Hydroxy-3-methyl-2-oxopentanoate in the cytosol. (S)-2-Aceto-2-hydroxybutanoate isomerase (EC 1.1.1.86, 5.4.99.3), encoded by (ilvC [WP_005599506.1] or APPSER12_RS09465) or (APPSER12_RS09465 or ilvC [WP_005599506.1]).
- (R)-2,3-Dihydroxy-3-methylpentanoate + NADP+ <-> (R)-3-Hydroxy-3-methyl-2-oxopentanoate + H+ + NADPH in the cytosol. (R)-2,3-Dihydroxy-3-methylpentanoate:NADP+ oxidoreductase (EC 1.1.1.86), encoded by (APPSER12_RS09465 or ilvC [WP_005599506.1]) or (ilvC [WP_005599506.1] or APPSER12_RS09465).
- (S)-2-Aceto-2-hydroxybutanoate + H+ + NADPH <-> (R)-2,3-Dihydroxy-3-methylpentanoate + NADP+ in the cytosol. ketol-acid reductoisomerase (2-Acetolactate) (EC 1.1.1.86), encoded by 754261.3.1902.peg.
- (R)-2,3-Dihydroxy-3-methylpentanoate -> 3-methyl-2-oxopentanoate + H2O in the cytosol. Dihydroxy-acid dehydratase (2,3-dihydroxy-3-methylpentanoate) (EC 4.2.1.9), encoded by 754261.3.125.peg.
- H+ + Pyruvate + Thiamine diphosphate -> CO2 + Hydroxy ethyl Thiamin diphosphate in the cytosol. pyruvatethiamin diphosphate acetaldehydetransferase (EC 2.2.1.6), encoded by ((APPSER12_RS00625 or APPSER12_RS03670 or ilvN [WP_005597116.1]) and (APPSER12_RS00630 or APPSER12_RS03665)) or APPSER12_RS04000 or (WP_005620268.1 or WP_005615001.1).
- (S)-2-Acetolactate + Thiamine diphosphate <-> Hydroxy ethyl Thiamin diphosphate + Pyruvate in the cytosol. 2-Acetolactate pyruvate-lyase (carboxylating) (EC 2.2.1.6), encoded by 754261.3.126_7.peg or 754261.3.127_6.peg or 754261.3.758_6.peg or 754261.3.759_7.peg.
- H+ + 2 Pyruvate -> (S)-2-Acetolactate + CO2 in the cytosol. acetolactate synthase (EC 2.2.1.6), encoded by WP_005620268.1 or WP_005615001.1.
- (S)-2-Acetolactate <-> 2-Oxo-3-hydroxyisovalerate in the cytosol. (S)-2-Acetolactate isomerase (EC 5.4.99.3, 1.1.1.86), encoded by 754261.3.1902.peg.
- (R)-2,3-Dihydroxy-3-methylbutanoate + NADP+ <-> 2-Oxo-3-hydroxyisovalerate + H+ + NADPH in the cytosol. ketol-acid reductoisomerase (2,3-dihydroxy-3-methylbutanoate) (EC 1.1.1.86), encoded by 754261.3.1902.peg.
- (R)-2,3-Dihydroxy-3-methylbutanoate + NADP+ <-> (S)-2-Acetolactate + H+ + NADPH in the cytosol. ketol-acid reductoisomerase (2,3-dihydroxy-3-methylbutanoate) (EC 1.1.1.86), encoded by 754261.3.1902.peg.
- S-Acetyldihydrolipoamide + Thiamine diphosphate -> Hydroxy ethyl Thiamin diphosphate + lipoamide in the cytosol. Lipoamide synthase (EC 1.2.4.1), encoded by APPSER12_RS04000.
- 3-Carboxy-2-hydroxy-4-methylpentanoate + NAD+ <-> 3-Carboxy-4-methyl-2-oxopentanoate + H+ + NADH in the cytosol. 3-isopropylmalate dehydrogenase (EC 1.1.1.85), encoded by 754261.3.483.peg.
- 3-Carboxy-4-methyl-2-oxopentanoate + H+ -> 4-methyl-2-oxopentanoate + CO2 in the cytosol. 2-Oxo-4-methyl-3-carboxypentanoate decarboxylation (EC 1.1.1.85), no gene assigned.
- 3-Carboxy-2-hydroxy-4-methylpentanoate <-> 2-Isopropylmaleate + H2O in the cytosol. 3-isopropylmalate dehydratase (EC 4.2.1.33), encoded by 754261.3.172_16.peg or 754261.3.173_15.peg.
- 2-Isopropylmaleate + H2O <-> 3-Carboxy-3-hydroxy-4-methylpentanoate in the cytosol. 2-isopropylmalate hydratase (EC 4.2.1.33), encoded by 754261.3.172_16.peg or 754261.3.173_15.peg.
- 2-methylacetoacetyl-CoA(4-) + CoA -> Acetyl-CoA + Propanoyl-CoA in the cytosol. 2-Methylacetyl-CoA thiolase (EC 2.3.1.16), encoded by APPSER12_RS04580.
- L-erythro-3-Methylmalyl-CoA <-> H2O + H+ + Mesaconyl-CoA in the cytosol. (2R,3S)-2-methylmalyl-CoA hydro-lyase (2-methylfumaryl-CoA-forming), encoded by APPSER12_RS04585.

Genes: APPSER12_RS09465, ilvC, 754261.3.443.peg, 754261.3.126_7.peg, 754261.3.127_6.peg, 754261.3.758_6.peg, 754261.3.759_7.peg, WP_005620268.1, WP_005615001.1, APPSER12_RS00625, APPSER12_RS03670, ilvN, APPSER12_RS00630, APPSER12_RS03665, APPSER12_RS04000, 754261.3.1902.peg, APPSER12_RS05330, WP_005615393.1, 754261.3.125.peg, APPSER12_RS06105, APPSER12_RS04585, 754261.3.100_18.peg, 754261.3.483.peg, 754261.3.172_16.peg, 754261.3.173_15.peg, APPSER12_RS04580

Subsystem: Valine, leucine, and isoleucine metabolism